# Microbial metabolism in diverse environments - Torulaspora delbrueckii
KEGG pathway tdl01120
Organism: Torulaspora delbrueckii (Eukaryotes > Fungi > Ascomycetes > Saccharomycetes)
The steps and any description are KEGG's general ones. This genome's genes are matched to them by orthology.
Class: Pathway map

## Pentose phosphate pathway (Pentose phosphate cycle) (module M00004, complete in this genome)
Step 1: beta-D-Glucose 6-phosphate <=> D-Glucono-1,5-lactone 6-phosphate. beta-D-Glucose 6-phosphate + NADP+ <=> D-Glucono-1,5-lactone 6-phosphate + NADPH + H+ (R02736, EC 1.1.1.363, 1.1.1.49). Catalysed by glucose-6-phosphate 1-dehydrogenase: TDEL0E00380 (TDEL_0E00380). Alternatively: beta-D-Glucose 6-phosphate + NAD+ <=> D-Glucono-1,5-lactone 6-phosphate + NADH + H+ (R10907, EC 1.1.1.363). Catalysed by glucose-6-phosphate 1-dehydrogenase: TDEL0E00380.
Step 2: D-Glucono-1,5-lactone 6-phosphate <=> 6-Phospho-D-gluconate. D-Glucono-1,5-lactone 6-phosphate + H2O <=> 6-Phospho-D-gluconate (R02035, EC 3.1.1.31). Catalysed by 6-phosphogluconolactonase: TDEL0A07600 (TDEL_0A07600), TDEL0G01020 (TDEL_0G01020).
Step 3: 6-Phospho-D-gluconate <=> D-Ribulose 5-phosphate. 6-Phospho-D-gluconate + NADP+ <=> D-Ribulose 5-phosphate + CO2 + NADPH + H+ (R01528, EC 1.1.1.44). Catalysed by 6-phosphogluconate dehydrogenase: TDEL0G00790 (TDEL_0G00790). Alternatively: 6-Phospho-D-gluconate + NAD+ <=> D-Ribulose 5-phosphate + CO2 + NADH + H+ (R10221, EC 1.1.1.343). Catalysed by 6-phosphogluconate dehydrogenase: TDEL0G00790.
Step 4: D-Ribulose 5-phosphate <=> D-Xylulose 5-phosphate (R01529, EC 5.1.3.1). Catalysed by ribulose-phosphate 3-epimerase: TDEL0H01160 (TDEL_0H01160).
Step 5: From the product of step 3: D-Ribulose 5-phosphate <=> D-Ribose 5-phosphate. D-Ribose 5-phosphate <=> D-Ribulose 5-phosphate (R01056, EC 5.3.1.6). Catalysed by ribose 5-phosphate isomerase A: TDEL0F01420 (TDEL_0F01420).
Step 6: D-Ribose 5-phosphate + D-Xylulose 5-phosphate <=> Sedoheptulose 7-phosphate + D-Glyceraldehyde 3-phosphate. Sedoheptulose 7-phosphate + D-Glyceraldehyde 3-phosphate <=> D-Ribose 5-phosphate + D-Xylulose 5-phosphate (R01641, EC 2.2.1.1). Catalysed by transketolase: TDEL0C05140 (TDEL_0C05140).
Step 7: Sedoheptulose 7-phosphate + D-Glyceraldehyde 3-phosphate <=> D-Erythrose 4-phosphate + D-Fructose 6-phosphate (R08575, EC 2.2.1.2). Catalysed by transaldolase: TDEL0E01870 (TDEL_0E01870).
Step 8: D-Erythrose 4-phosphate + D-Xylulose 5-phosphate <=> D-Fructose 6-phosphate + D-Glyceraldehyde 3-phosphate. D-Fructose 6-phosphate + D-Glyceraldehyde 3-phosphate <=> D-Erythrose 4-phosphate + D-Xylulose 5-phosphate (R01067, EC 2.2.1.1). Catalysed by transketolase: TDEL0C05140.
Step 9: D-Fructose 6-phosphate <=> alpha-D-Glucose 6-phosphate. alpha-D-Glucose 6-phosphate <=> D-Fructose 6-phosphate (R13199, EC 5.3.1.9). Catalysed by glucose-6-phosphate isomerase: TDEL0B02990 (TDEL_0B02990).
Step 10: alpha-D-Glucose 6-phosphate <=> beta-D-Glucose 6-phosphate (R02739, EC 5.1.3.15, 5.3.1.9). Catalysed by glucose-6-phosphate 1-epimerase: TDEL0A02320 (TDEL_0A02320); glucose-6-phosphate isomerase: TDEL0B02990.

## Assimilatory sulfate reduction, sulfate => H2S (module M00176, complete in this genome)
Step 1: Sulfate <=> Adenylyl sulfate. ATP + Sulfate <=> Diphosphate + Adenylyl sulfate (R00529, EC 2.7.7.4). Catalysed by sulfate adenylyltransferase: TDEL0E04760 (TDEL_0E04760).
Step 2: Adenylyl sulfate <=> 3'-Phosphoadenylyl sulfate. ATP + Adenylyl sulfate <=> ADP + 3'-Phosphoadenylyl sulfate (R00509, EC 2.7.1.25). Catalysed by adenylylsulfate kinase: TDEL0A02860 (TDEL_0A02860).
Step 3: 3'-Phosphoadenylyl sulfate <=> Sulfite. Thioredoxin + 3'-Phosphoadenylyl sulfate <=> Thioredoxin disulfide + Sulfite + Adenosine 3',5'-bisphosphate (R02021, EC 1.8.4.8). Catalysed by phosphoadenosine phosphosulfate reductase: TDEL0H00480 (TDEL_0H00480).
Step 4: Sulfite <=> Hydrogen sulfide. Hydrogen sulfide + 3 NADP+ + 3 H2O <=> Sulfite + 3 NADPH + 3 H+ (R00858, EC 1.8.1.2). Catalysed by sulfite reductase (NADPH) flavoprotein alpha-component: TDEL0H02620 (TDEL_0H02620); sulfite reductase (NADPH) hemoprotein beta-component: TDEL0D00460 (TDEL_0D00460).

## Reductive pentose phosphate cycle (Calvin cycle) (module M00165, partly present)
Step 1: CO2 + D-Ribulose 1,5-bisphosphate <=> 3-Phospho-D-glycerate. Reaction R00024. No gene is listed for this step.
Step 2: 3-Phospho-D-glycerate <=> 3-Phospho-D-glyceroyl phosphate. ATP + 3-Phospho-D-glycerate <=> ADP + 3-Phospho-D-glyceroyl phosphate (R01512, EC 2.7.2.3). Catalysed by phosphoglycerate kinase: TDEL0B05750 (TDEL_0B05750).
Step 3: 3-Phospho-D-glyceroyl phosphate <=> D-Glyceraldehyde 3-phosphate. D-Glyceraldehyde 3-phosphate + Orthophosphate + NAD+ <=> 3-Phospho-D-glyceroyl phosphate + NADH + H+ (R01061, EC 1.2.1.12). Catalysed by glyceraldehyde 3-phosphate dehydrogenase (phosphorylating): TDEL0E04750 (TDEL_0E04750).
Step 4: D-Glyceraldehyde 3-phosphate <=> Glycerone phosphate (R01015, EC 5.3.1.1). Catalysed by triosephosphate isomerase (TIM): TDEL0D03380 (TDEL_0D03380).
Step 5: D-Glyceraldehyde 3-phosphate + Glycerone phosphate <=> D-Fructose 1,6-bisphosphate. D-Fructose 1,6-bisphosphate <=> Glycerone phosphate + D-Glyceraldehyde 3-phosphate (R01068, EC 4.1.2.13). Catalysed by fructose-bisphosphate aldolase, class II: TDEL0B06660 (TDEL_0B06660).
Step 6: D-Fructose 1,6-bisphosphate <=> D-Fructose 6-phosphate. D-Fructose 1,6-bisphosphate + H2O <=> D-Fructose 6-phosphate + Orthophosphate (R00762, EC 3.1.3.11). Catalysed by fructose-1,6-bisphosphatase I: TDEL0E01450 (TDEL_0E01450).
Step 7: D-Fructose 6-phosphate + D-Glyceraldehyde 3-phosphate <=> D-Erythrose 4-phosphate + D-Xylulose 5-phosphate. Reaction R01067 (TDEL0C05140), as in step 8 of module M00004.
Step 8: D-Erythrose 4-phosphate + Glycerone phosphate <=> Sedoheptulose 1,7-bisphosphate. Sedoheptulose 1,7-bisphosphate <=> Glycerone phosphate + D-Erythrose 4-phosphate (R01829, EC 4.1.2.13). Catalysed by fructose-bisphosphate aldolase, class II: TDEL0B06660.
Step 9: From the product of step 7: D-Erythrose 4-phosphate + D-Fructose 6-phosphate <=> Sedoheptulose 7-phosphate + D-Glyceraldehyde 3-phosphate. Reaction R08575 (TDEL0E01870), as in step 7 of module M00004.
Step 10: From the product of step 8: Sedoheptulose 1,7-bisphosphate <=> Sedoheptulose 7-phosphate. Reaction R01845. No gene is listed for this step.
Step 11: Sedoheptulose 7-phosphate + D-Glyceraldehyde 3-phosphate <=> D-Ribose 5-phosphate + D-Xylulose 5-phosphate. Reaction R01641 (TDEL0C05140), as in step 6 of module M00004.
Step 12: D-Ribose 5-phosphate <=> D-Ribulose 5-phosphate. Reaction R01056 (TDEL0F01420), as in step 5 of module M00004.
Step 13: From the product of step 11: D-Xylulose 5-phosphate <=> D-Ribulose 5-phosphate. Reaction R01529 (TDEL0H01160), as in step 4 of module M00004.
Step 14: D-Ribulose 5-phosphate <=> D-Ribulose 1,5-bisphosphate. Reaction R01523. No gene is listed for this step.

## C4-dicarboxylic acid cycle, phosphoenolpyruvate carboxykinase type (module M00170, partly present)
Step 1: Phosphoenolpyruvate <=> Oxaloacetate. Reaction R00345. No gene is listed for this step.
Step 2: Oxaloacetate <=> L-Aspartate. L-Aspartate + 2-Oxoglutarate <=> Oxaloacetate + L-Glutamate (R00355, EC 2.6.1.1). Catalysed by aspartate aminotransferase, cytoplasmic: TDEL0A01940 (TDEL_0A01940); aspartate aminotransferase, mitochondrial: TDEL0A02510 (TDEL_0A02510).
Step 3: L-Aspartate <=> Oxaloacetate. Reaction R00355 (TDEL0A01940, TDEL0A02510), as in step 2 of module M00170.
Step 4: Oxaloacetate <=> Phosphoenolpyruvate. ATP + Oxaloacetate <=> ADP + Phosphoenolpyruvate + CO2 (R00341, EC 4.1.1.49). Catalysed by phosphoenolpyruvate carboxykinase (ATP): TDEL0B02120 (TDEL_0B02120).

## Further reactions
Acetyl-CoA <=> Malonyl-CoA. ATP + Acetyl-CoA + HCO3- <=> ADP + Orthophosphate + Malonyl-CoA (R00742, EC 6.4.1.2). Catalysed by acetyl-CoA carboxylase / biotin carboxylase 1: TDEL0A07260 (TDEL_0A07260).
Succinate <=> Fumarate. Quinone + Succinate <=> Hydroquinone + Fumarate (R02164, EC 1.3.5.1). Catalysed by succinate dehydrogenase (ubiquinone) flavoprotein subunit: TDEL0E03730 (TDEL_0E03730); succinate dehydrogenase (ubiquinone) iron-sulfur subunit: TDEL0G01780 (TDEL_0G01780); succinate dehydrogenase (ubiquinone) cytochrome b560 subunit: TDEL0A01980 (TDEL_0A01980); succinate dehydrogenase (ubiquinone) membrane anchor subunit: TDEL0F05010 (TDEL_0F05010).
Fumarate <=> (S)-Malate. (S)-Malate <=> Fumarate + H2O (R01082, EC 4.2.1.2). Catalysed by fumarate hydratase, class II: TDEL0G04580 (TDEL_0G04580).
Acetoacetyl-CoA <=> Acetyl-CoA. 2 Acetyl-CoA <=> CoA + Acetoacetyl-CoA (R00238, EC 2.3.1.9). Catalysed by acetyl-CoA C-acetyltransferase: TDEL0B01570 (TDEL_0B01570).
Pyruvate <=> Oxaloacetate. ATP + Pyruvate + HCO3- <=> ADP + Orthophosphate + Oxaloacetate (R00344, EC 6.4.1.1). Catalysed by pyruvate carboxylase: TDEL0G03550 (TDEL_0G03550).
Oxaloacetate <=> (S)-Malate. (S)-Malate + NAD+ <=> Oxaloacetate + NADH + H+ (R00342, EC 1.1.1.37). Catalysed by malate dehydrogenase: TDEL0B07350 (TDEL_0B07350), TDEL0E00560 (TDEL_0E00560), TDEL0G03230 (TDEL_0G03230).
2-Oxoglutarate <=> Isocitrate. Isocitrate + NADP+ <=> 2-Oxoglutarate + CO2 + NADPH + H+ (R00267, EC 1.1.1.42). Catalysed by isocitrate dehydrogenase: TDEL0B06100 (TDEL_0B06100), TDEL0E01160 (TDEL_0E01160).
Isocitrate <=> cis-Aconitate. Isocitrate <=> cis-Aconitate + H2O (R01900, EC 4.2.1.3). Catalysed by aconitate hydratase: TDEL0E05580 (TDEL_0E05580).
cis-Aconitate <=> Citrate. Citrate <=> cis-Aconitate + H2O (R01325, EC 4.2.1.3). Catalysed by aconitate hydratase: TDEL0E05580.
2-Oxoglutarate + Acetyl-CoA <=> (R)-2-Hydroxybutane-1,2,4-tricarboxylate. Acetyl-CoA + H2O + 2-Oxoglutarate <=> (R)-2-Hydroxybutane-1,2,4-tricarboxylate + CoA (R00271, EC 2.3.3.14). Catalysed by homocitrate synthase: TDEL0B02910 (TDEL_0B02910), TDEL0H01490 (TDEL_0H01490).
(R)-2-Hydroxybutane-1,2,4-tricarboxylate <=> (Z)-But-1-ene-1,2,4-tricarboxylate. (R)-2-Hydroxybutane-1,2,4-tricarboxylate <=> (Z)-But-1-ene-1,2,4-tricarboxylate + H2O (R03444, EC 4.2.1.-). Catalysed by homoaconitase: TDEL0C05660 (TDEL_0C05660).
(Z)-But-1-ene-1,2,4-tricarboxylate <=> Homoisocitrate. Homoisocitrate <=> (Z)-But-1-ene-1,2,4-tricarboxylate + H2O (R04371, EC 4.2.1.36). Catalysed by homoaconitate hydratase: TDEL0B01800 (TDEL_0B01800).
Homoisocitrate <=> 2-Oxoadipate. Homoisocitrate + NAD+ <=> 2-Oxoadipate + CO2 + NADH + H+ (R01934, EC 1.1.1.87). Catalysed by homoisocitrate dehydrogenase: TDEL0G02180 (TDEL_0G02180).
Oxaloacetate + Acetyl-CoA <=> Citrate. Citrate + CoA <=> Acetyl-CoA + H2O + Oxaloacetate (R00351, EC 2.3.3.1). Catalysed by citrate synthase: TDEL0B05830 (TDEL_0B05830), TDEL0C01210 (TDEL_0C01210).
Isocitrate <=> Oxalosuccinate. Isocitrate + NADP+ <=> Oxalosuccinate + NADPH + H+ (R01899, EC 1.1.1.42). Catalysed by isocitrate dehydrogenase: TDEL0B06100, TDEL0E01160.
Oxalosuccinate <=> 2-Oxoglutarate. Oxalosuccinate <=> 2-Oxoglutarate + CO2 (R00268, EC 1.1.1.42). Catalysed by isocitrate dehydrogenase: TDEL0B06100, TDEL0E01160.
2-Oxoglutarate <=> L-Glutamate. L-Glutamate + NADP+ + H2O <=> 2-Oxoglutarate + Ammonia + NADPH + H+ (R00248, EC 1.4.1.4). Catalysed by glutamate dehydrogenase (NADP+): TDEL0H04470 (TDEL_0H04470).
5-Oxopentanoate <=> Glutarate. 5-Oxopentanoate + NAD+ + H2O <=> Glutarate + NADH + H+ (R02401, EC 1.2.1.20). Catalysed by succinate-semialdehyde dehydrogenase / glutarate-semialdehyde dehydrogenase: TDEL0B04420 (TDEL_0B04420), TDEL0D04230 (TDEL_0D04230).
Glycine <=> L-Serine. 5,10-Methylenetetrahydrofolate + Glycine + H2O <=> Tetrahydrofolate + L-Serine (R00945, EC 2.1.2.1). Catalysed by glycine hydroxymethyltransferase: TDEL0C00630 (TDEL_0C00630), TDEL0D02070 (TDEL_0D02070).
L-Serine <=> Hydroxypyruvate. L-Serine + Glyoxylate <=> Hydroxypyruvate + Glycine (R00588, EC 2.6.1.45). Catalysed by alanine-glyoxylate transaminase / serine-glyoxylate transaminase / serine-pyruvate transaminase: TDEL0C00620 (TDEL_0C00620).
Hydroxypyruvate <=> D-Glycerate. D-Glycerate + NAD+ <=> Hydroxypyruvate + NADH + H+ (R01388, EC 1.1.1.26). Catalysed by glyoxylate reductase: TDEL0C06270 (TDEL_0C06270).
2-Phospho-D-glycerate <=> Phosphoenolpyruvate. 2-Phospho-D-glycerate <=> Phosphoenolpyruvate + H2O (R00658, EC 4.2.1.11). Catalysed by enolase 1/2/3: TDEL0G00860 (TDEL_0G00860).
Pyruvate <=> L-Alanine. L-Alanine + 2-Oxoglutarate <=> Pyruvate + L-Glutamate (R00258, EC 2.6.1.2). Catalysed by alanine transaminase: TDEL0F03900 (TDEL_0F03900).
Acetate <=> Acetyl-CoA. ATP + Acetate + CoA <=> AMP + Diphosphate + Acetyl-CoA (R00235, EC 6.2.1.1). Catalysed by acetyl-CoA synthetase: TDEL0F04910 (TDEL_0F04910), TDEL0H04360 (TDEL_0H04360).
Formate + Tetrahydrofolate <=> 10-Formyltetrahydrofolate. Tetrahydrofolate + Formate + ATP <=> ADP + Orthophosphate + 10-Formyltetrahydrofolate (R00943, EC 6.3.4.3). Catalysed by methylenetetrahydrofolate dehydrogenase (NADP+) / methenyltetrahydrofolate cyclohydrolase / formyltetrahydrofolate synthetase: TDEL0E04950 (TDEL_0E04950), TDEL0F02070 (TDEL_0F02070).
10-Formyltetrahydrofolate <=> 5,10-Methenyltetrahydrofolate. 5,10-Methenyltetrahydrofolate + H2O <=> 10-Formyltetrahydrofolate + H+ (R01655, EC 3.5.4.9). Catalysed by methylenetetrahydrofolate dehydrogenase (NADP+) / methenyltetrahydrofolate cyclohydrolase / formyltetrahydrofolate synthetase: TDEL0E04950, TDEL0F02070.
5,10-Methenyltetrahydrofolate <=> 5,10-Methylenetetrahydrofolate. 5,10-Methylenetetrahydrofolate + NADP+ <=> 5,10-Methenyltetrahydrofolate + NADPH (R01220, EC 1.5.1.5). Catalysed by methylenetetrahydrofolate dehydrogenase (NADP+) / methenyltetrahydrofolate cyclohydrolase / formyltetrahydrofolate synthetase: TDEL0E04950, TDEL0F02070.
(2R)-3-Sulfolactate <=> 3-Sulfopyruvate. (2R)-3-Sulfolactate + NAD+ <=> 3-Sulfopyruvate + NADH + H+ (R07136, EC 1.1.1.37). Catalysed by malate dehydrogenase: TDEL0B07350, TDEL0E00560, TDEL0G03230.
L-Aspartate <=> 4-Phospho-L-aspartate. ATP + L-Aspartate <=> ADP + 4-Phospho-L-aspartate (R00480, EC 2.7.2.4). Catalysed by aspartate kinase: TDEL0H02190 (TDEL_0H02190).
4-Phospho-L-aspartate <=> L-Aspartate 4-semialdehyde. L-Aspartate 4-semialdehyde + Orthophosphate + NADP+ <=> 4-Phospho-L-aspartate + NADPH + H+ (R02291, EC 1.2.1.11). Catalysed by aspartate-semialdehyde dehydrogenase: TDEL0F04620 (TDEL_0F04620).
Glycerone <=> Glycerone phosphate. ATP + Glycerone <=> ADP + Glycerone phosphate (R01011, EC 2.7.1.29). Catalysed by triose/dihydroxyacetone kinase / FAD-AMP lyase (cyclizing): TDEL0C00180 (TDEL_0C00180), TDEL0D00840 (TDEL_0D00840).
D-Fructose 6-phosphate <=> D-Fructose 1,6-bisphosphate. ATP + D-Fructose 6-phosphate <=> ADP + D-Fructose 1,6-bisphosphate (R00756, EC 2.7.1.11). Catalysed by 6-phosphofructokinase 1: TDEL0A07180 (TDEL_0A07180), TDEL0G01090 (TDEL_0G01090).
2-Methylcitrate <=> (Z)-But-2-ene-1,2,3-tricarboxylate. 2-Methylcitrate <=> (Z)-But-2-ene-1,2,3-tricarboxylate + H2O (R04424, EC 4.2.1.79). Catalysed by 2-methylcitrate dehydratase: TDEL0C01220 (TDEL_0C01220).
Acetaldehyde <=> Acetate. Acetaldehyde + NAD+ + H2O <=> Acetate + NADH + H+ (R00710, EC 1.2.1.3). Catalysed by aldehyde dehydrogenase (NAD+): TDEL0A02140 (TDEL_0A02140), TDEL0B03240 (TDEL_0B03240), TDEL0G02690 (TDEL_0G02690), TDEL0H01830 (TDEL_0H01830), TDEL0H04450 (TDEL_0H04450).
Glycolate <=> Glyoxylate. Glycolate + NAD+ <=> Glyoxylate + NADH + H+ (R00717, EC 1.1.1.26). Catalysed by glyoxylate reductase: TDEL0C06270.
Succinate <=> Succinyl-CoA. ITP + Succinate + CoA <=> IDP + Orthophosphate + Succinyl-CoA (R00727, EC 6.2.1.4). Catalysed by succinyl-CoA synthetase alpha subunit: TDEL0A03420 (TDEL_0A03420); succinyl-CoA synthetase beta subunit: TDEL0G01060 (TDEL_0G01060).
(S)-Malate <=> Glyoxylate. (S)-Malate + CoA <=> Acetyl-CoA + H2O + Glyoxylate (R00472, EC 2.3.3.9). Catalysed by malate synthase: TDEL0B05190 (TDEL_0B05190).
Pyruvate <=> Phosphoenolpyruvate. ATP + Pyruvate <=> ADP + Phosphoenolpyruvate (R00200, EC 2.7.1.40). Catalysed by pyruvate kinase: TDEL0H04060 (TDEL_0H04060).
Pyruvate <=> Acetyl-CoA. Pyruvate + CoA + NAD+ <=> Acetyl-CoA + CO2 + NADH + H+ (R00209, EC 1.2.1.104). Catalysed by pyruvate dehydrogenase E1 component subunit alpha: TDEL0F03730 (TDEL_0F03730); pyruvate dehydrogenase E1 component subunit beta: TDEL0G03510 (TDEL_0G03510); dihydrolipoyl dehydrogenase: TDEL0C00820 (TDEL_0C00820); pyruvate dehydrogenase E2 component (dihydrolipoyllysine-residue acetyltransferase): TDEL0C04420 (TDEL_0C04420).
Succinate semialdehyde <=> Succinate. Succinate semialdehyde + NAD+ + H2O <=> Succinate + NADH + H+ (R00713, EC 1.2.1.16). Catalysed by succinate-semialdehyde dehydrogenase / glutarate-semialdehyde dehydrogenase: TDEL0B04420, TDEL0D04230.
Succinate semialdehyde <=> Succinate. Succinate semialdehyde + NADP+ + H2O <=> Succinate + NADPH + H+ (R00714, EC 1.2.1.16, 1.2.1.79). Catalysed by succinate-semialdehyde dehydrogenase / glutarate-semialdehyde dehydrogenase: TDEL0B04420, TDEL0D04230.
L-Glutamate <=> L-Glutamine. 2 L-Glutamate + NAD+ <=> L-Glutamine + 2-Oxoglutarate + NADH + H+ (R00093, EC 1.4.1.14). Catalysed by glutamate synthase (NADH): TDEL0C01870 (TDEL_0C01870).
L-Glutamate <=> 2-Oxoglutarate. L-Glutamate + NAD+ + H2O <=> 2-Oxoglutarate + Ammonia + NADH + H+ (R00243, EC 1.4.1.2). Catalysed by glutamate dehydrogenase: TDEL0A01090 (TDEL_0A01090).
2-Oxoglutarate <=> Succinyl-CoA. 2-Oxoglutarate + CoA + NAD+ <=> Succinyl-CoA + CO2 + NADH + H+ (R08549, EC 1.2.1.105). Catalysed by 2-oxoglutarate dehydrogenase E1 component: TDEL0C04540 (TDEL_0C04540); dihydrolipoyl dehydrogenase: TDEL0C00820; 2-oxoglutarate dehydrogenase E2 component (dihydrolipoamide succinyltransferase): TDEL0F04540 (TDEL_0F04540).
L-Glutamate <=> 4-Aminobutanoate. L-Glutamate <=> 4-Aminobutanoate + CO2 (R00261, EC 4.1.1.15). Catalysed by glutamate decarboxylase: TDEL0B00960 (TDEL_0B00960).
4-Aminobutanoate <=> Succinate semialdehyde. 4-Aminobutanoate + 2-Oxoglutarate <=> Succinate semialdehyde + L-Glutamate (R01648, EC 2.6.1.19). Catalysed by 4-aminobutyrate aminotransferase / (S)-3-amino-2-methylpropionate transaminase: TDEL0D02960 (TDEL_0D02960).
L-Glutamate <=> L-Glutamyl-tRNA(Glu). tRNA(Glu) + L-Glutamate + ATP <=> L-Glutamyl-tRNA(Glu) + Diphosphate + AMP (R05578, EC 6.1.1.17). Catalysed by glutamyl-tRNA synthetase: TDEL0D06370 (TDEL_0D06370), TDEL0H03500 (TDEL_0H03500).
5-Aminolevulinate <=> Porphobilinogen. 2 5-Aminolevulinate <=> Porphobilinogen + 2 H2O (R00036, EC 4.2.1.24). Catalysed by porphobilinogen synthase: TDEL0F02800 (TDEL_0F02800).
Porphobilinogen <=> Hydroxymethylbilane. 4 Porphobilinogen + H2O <=> Hydroxymethylbilane + 4 Ammonia (R00084, EC 2.5.1.61). Catalysed by hydroxymethylbilane synthase: TDEL0B01790 (TDEL_0B01790).
Hydroxymethylbilane <=> Uroporphyrinogen III. Hydroxymethylbilane <=> Uroporphyrinogen III + H2O (R03165, EC 4.2.1.75). Catalysed by uroporphyrinogen-III synthase: TDEL0B03750 (TDEL_0B03750).
Uroporphyrinogen III <=> Precorrin 2. 2 S-Adenosyl-L-methionine + Uroporphyrinogen III <=> 2 S-Adenosyl-L-homocysteine + Precorrin 2 (R03194, EC 2.1.1.107). Catalysed by uroporphyrin-III C-methyltransferase: TDEL0B02720 (TDEL_0B02720).
Precorrin 2 <=> Sirohydrochlorin. Precorrin 2 + NAD+ <=> Sirohydrochlorin + NADH + H+ (R03947, EC 1.3.1.76). Catalysed by precorrin-2 dehydrogenase / sirohydrochlorin ferrochelatase: TDEL0G03660 (TDEL_0G03660).
Isocitrate <=> Glyoxylate. Isocitrate <=> Succinate + Glyoxylate (R00479, EC 4.1.3.1). Catalysed by isocitrate/methylisocitrate lyase: TDEL0C01320 (TDEL_0C01320), TDEL0H01970 (TDEL_0H01970).
Isocitrate <=> 2-Oxoglutarate. Isocitrate + NAD+ <=> 2-Oxoglutarate + CO2 + NADH + H+ (R00709, EC 1.1.1.41). Catalysed by isocitrate dehydrogenase (NAD+): TDEL0A03370 (TDEL_0A03370), TDEL0C03840 (TDEL_0C03840).
3-Phospho-D-glycerate <=> 3-Phosphonooxypyruvate. 3-Phospho-D-glycerate + NAD+ <=> 3-Phosphonooxypyruvate + NADH + H+ (R01513, EC 1.1.1.95). Catalysed by D-3-phosphoglycerate dehydrogenase / 2-oxoglutarate reductase: TDEL0H01710 (TDEL_0H01710).
D-Ribose 5-phosphate <=> 5-Phospho-alpha-D-ribose 1-diphosphate. ATP + D-Ribose 5-phosphate <=> AMP + 5-Phospho-alpha-D-ribose 1-diphosphate (R01049, EC 2.7.6.1). Catalysed by ribose-phosphate pyrophosphokinase: TDEL0A03190 (TDEL_0A03190), TDEL0C01560 (TDEL_0C01560), TDEL0D04570 (TDEL_0D04570), TDEL0E00920 (TDEL_0E00920).
Hydrogen sulfide + O-Acetyl-L-serine <=> Acetate + L-Cysteine. O-Acetyl-L-serine + Hydrogen sulfide <=> L-Cysteine + Acetate (R00897, EC 2.5.1.47). Catalysed by cysteine synthase: TDEL0D01810 (TDEL_0D01810), TDEL0D03030 (TDEL_0D03030); O-acetylhomoserine/O-acetylserine sulfhydrylase: TDEL0E05620 (TDEL_0E05620).
L-Serine <=> 5,10-Methylenetetrahydromethanopterin. L-Serine + 5,6,7,8-Tetrahydromethanopterin <=> 5,10-Methylenetetrahydromethanopterin + Glycine + H2O (R09099, EC 2.1.2.1). Catalysed by glycine hydroxymethyltransferase: TDEL0C00630, TDEL0D02070.
2-Phospho-D-glycerate <=> 3-Phospho-D-glycerate (R01518, EC 5.4.2.11). Catalysed by 2,3-bisphosphoglycerate-dependent phosphoglycerate mutase: TDEL0D04510 (TDEL_0D04510), TDEL0E03690 (TDEL_0E03690).
alpha-D-Glucose 6-phosphate <=> beta-D-Fructose 6-phosphate (R02740, EC 5.3.1.9). Catalysed by glucose-6-phosphate isomerase: TDEL0B02990.
3-Fumarylpyruvate <=> Fumarate + Pyruvate. 3-Fumarylpyruvate + H2O <=> Fumarate + Pyruvate (R01085, EC 3.7.1.5). Catalysed by acylpyruvate hydrolase: TDEL0F00730 (TDEL_0F00730).
S-(Hydroxymethyl)glutathione <=> S-Formylglutathione. S-(Hydroxymethyl)glutathione + NAD+ <=> S-Formylglutathione + NADH + H+ (R06983, EC 1.1.1.284). Catalysed by S-(hydroxymethyl)glutathione dehydrogenase / alcohol dehydrogenase: TDEL0C01980 (TDEL_0C01980).
S-Formylglutathione <=> Formate. S-Formylglutathione + H2O <=> Formate + Glutathione (R00527, EC 3.1.2.12). Catalysed by S-formylglutathione hydrolase: TDEL0D01760 (TDEL_0D01760).
5-Methyltetrahydrofolate <=> 5,10-Methylenetetrahydrofolate. 5-Methyltetrahydrofolate + NADP+ <=> 5,10-Methylenetetrahydrofolate + NADPH + H+ (R01224, EC 1.5.1.53). Catalysed by methylenetetrahydrofolate reductase (NADPH): TDEL0B01620 (TDEL_0B01620), TDEL0G03480 (TDEL_0G03480).
D-Gluconic acid <=> 6-Phospho-D-gluconate. ATP + D-Gluconic acid <=> ADP + 6-Phospho-D-gluconate (R01737, EC 2.7.1.12). Catalysed by gluconokinase: TDEL0B01580 (TDEL_0B01580).
Urate <=> 5-Hydroxyisourate. Urate + Oxygen + H2O <=> 5-Hydroxyisourate + Hydrogen peroxide (R02106, EC 1.7.3.3). Catalysed by urate oxidase: TDEL0F02670 (TDEL_0F02670).
5-Hydroxyisourate <=> 5-Hydroxy-2-oxo-4-ureido-2,5-dihydro-1H-imidazole-5-carboxylate. 5-Hydroxyisourate + H2O <=> 5-Hydroxy-2-oxo-4-ureido-2,5-dihydro-1H-imidazole-5-carboxylate (R06601, EC 3.5.2.17). Catalysed by 5-hydroxyisourate hydrolase: TDEL0A01490 (TDEL_0A01490).
(S)-Allantoin <=> Allantoate. (S)-Allantoin + H2O <=> Allantoate (R02425, EC 3.5.2.5). Catalysed by allantoinase: TDEL0D04410 (TDEL_0D04410).
Allantoate <=> (S)-Ureidoglycolate + Urea. Allantoate + H2O <=> (S)-Ureidoglycolate + Urea (R02422, EC 3.5.3.4). Catalysed by allantoicase: TDEL0D00630 (TDEL_0D00630).
Urea <=> Cyanamide. Urea <=> Cyanamide + H2O (R00778, EC 4.2.1.69). Catalysed by cyanamide hydratase: TDEL0G04960 (TDEL_0G04960).
Ammonia <=> L-Glutamine. ATP + L-Glutamate + Ammonia <=> ADP + Orthophosphate + L-Glutamine (R00253, EC 6.3.1.2). Catalysed by glutamine synthetase: TDEL0C03130 (TDEL_0C03130).
1,3,7-Trimethyluric acid <=> 3,6,8-Trimethylallantoin. 1,3,7-Trimethyluric acid + Oxygen + 2 H2O <=> 3,6,8-Trimethylallantoin + CO2 + Hydrogen peroxide (R07981, EC 1.7.3.3). Catalysed by urate oxidase: TDEL0F02670.
Acrylic acid <=> Acrylamide. Acrylic acid + Ammonia <=> Acrylamide + H2O (R05551, EC 3.5.1.4). Catalysed by amidase: TDEL0A08060 (TDEL_0A08060), TDEL0B01680 (TDEL_0B01680), TDEL0D03240 (TDEL_0D03240), TDEL0G00170 (TDEL_0G00170).
Sulfate <=> Adenylyl sulfate. ADP + Sulfate <=> Orthophosphate + Adenylyl sulfate (R00530, EC 2.7.7.5). Catalysed by sulfate adenylyltransferase (ADP) / ATP adenylyltransferase: TDEL0C06860 (TDEL_0C06860).
3'-Phosphoadenylyl sulfate <=> Adenylyl sulfate. 3'-Phosphoadenylyl sulfate + H2O <=> Adenylyl sulfate + Orthophosphate (R00508, EC 3.1.3.7). Catalysed by 3'(2'), 5'-bisphosphate nucleotidase: TDEL0D04650 (TDEL_0D04650).
O-Succinyl-L-homoserine + Hydrogen sulfide <=> L-Homocysteine + Succinate (R01288, EC 2.5.1.48). Catalysed by cystathionine gamma-synthase: TDEL0D00610 (TDEL_0D00610), TDEL0E05710 (TDEL_0E05710).
Thiosulfate <=> Sulfite. Thiosulfate + Cyanide ion <=> Sulfite + Thiocyanate (R01931, EC 2.8.1.1). Catalysed by thiosulfate/3-mercaptopyruvate sulfurtransferase: TDEL0A06360 (TDEL_0A06360).
D-Glucose 1-phosphate <=> UDP-glucose. UTP + D-Glucose 1-phosphate <=> Diphosphate + UDP-glucose (R00289, EC 2.7.7.9). Catalysed by UTP--glucose-1-phosphate uridylyltransferase: TDEL0B06350 (TDEL_0B06350).
O-Phospho-L-serine <=> L-Serine. O-Phospho-L-serine + H2O <=> L-Serine + Orthophosphate (R00582, EC 3.1.3.3). Catalysed by phosphoserine phosphatase: TDEL0E05040 (TDEL_0E05040).
Ethanol <=> Acetaldehyde. Ethanol + NADP+ <=> Acetaldehyde + NADPH + H+ (R00746, EC 1.1.1.2). Catalysed by alcohol dehydrogenase (NADP+): TDEL0E00230 (TDEL_0E00230), TDEL0F02300 (TDEL_0F02300).
Ethanol <=> Acetaldehyde. Ethanol + NAD+ <=> Acetaldehyde + NADH + H+ (R00754, EC 1.1.1.1). Catalysed by S-(hydroxymethyl)glutathione dehydrogenase / alcohol dehydrogenase: TDEL0C01980; alcohol dehydrogenase, propanol-preferring: TDEL0A02560 (TDEL_0A02560), TDEL0D05050 (TDEL_0D05050), TDEL0F03190 (TDEL_0F03190); alcohol dehydrogenase: TDEL0G04790 (TDEL_0G04790).
D-Fructose 1-phosphate <=> Glycerone phosphate. D-Fructose 1-phosphate <=> Glycerone phosphate + D-Glyceraldehyde (R02568, EC 4.1.2.13). Catalysed by fructose-bisphosphate aldolase, class II: TDEL0B06660.
alpha-D-Glucose <=> beta-D-Glucose (R01602, EC 5.1.3.3). Catalysed by aldose 1-epimerase: TDEL0E00150 (TDEL_0E00150), TDEL0E00190 (TDEL_0E00190), TDEL0G04910 (TDEL_0G04910).
beta-D-Glucose <=> beta-D-Glucose 6-phosphate. ATP + beta-D-Glucose <=> ADP + beta-D-Glucose 6-phosphate (R01600, EC 2.7.1.1). Catalysed by hexokinase: TDEL0C06700 (TDEL_0C06700), TDEL0D06490 (TDEL_0D06490).
alpha-D-Glucose <=> alpha-D-Glucose 6-phosphate. ATP + alpha-D-Glucose <=> ADP + alpha-D-Glucose 6-phosphate (R01786, EC 2.7.1.1). Catalysed by hexokinase: TDEL0C06700, TDEL0D06490.
D-Glucose 1-phosphate <=> alpha-D-Glucose 6-phosphate (R00959, EC 5.4.2.2). Catalysed by phosphoglucomutase: TDEL0A02210 (TDEL_0A02210), TDEL0B00570 (TDEL_0B00570), TDEL0E00210 (TDEL_0E00210).
Pyridoxine <=> Pyridoxal. Pyridoxine + NADP+ <=> Pyridoxal + NADPH + H+ (R01708, EC 1.1.1.65). Catalysed by pyridoxine 4-dehydrogenase: TDEL0F03470 (TDEL_0F03470).
Pyridoxamine <=> Pyridoxal. Pyridoxamine + H2O + Oxygen <=> Pyridoxal + Ammonia + Hydrogen peroxide (R01710, EC 1.4.3.5). Catalysed by pyridoxamine 5'-phosphate oxidase: TDEL0D02970 (TDEL_0D02970), TDEL0D03880 (TDEL_0D03880).
Pyridoxine <=> Pyridoxal. Pyridoxine + Oxygen <=> Pyridoxal + Hydrogen peroxide (R01711, EC 1.4.3.5). Catalysed by pyridoxamine 5'-phosphate oxidase: TDEL0D02970, TDEL0D03880.
L-Homoserine <=> O-Phospho-L-homoserine. ATP + L-Homoserine <=> ADP + O-Phospho-L-homoserine (R01771, EC 2.7.1.39). Catalysed by homoserine kinase: TDEL0E03570 (TDEL_0E03570).
O-Phospho-L-homoserine <=> L-Threonine. O-Phospho-L-homoserine + H2O <=> L-Threonine + Orthophosphate (R01466, EC 4.2.3.1). Catalysed by threonine synthase: TDEL0A07380 (TDEL_0A07380).
L-Threonine <=> Glycine. L-Threonine <=> Glycine + Acetaldehyde (R00751, EC 4.1.2.48). Catalysed by threonine aldolase: TDEL0C02500 (TDEL_0C02500).
L-Homoserine <=> L-Aspartate 4-semialdehyde. L-Homoserine + NAD+ <=> L-Aspartate 4-semialdehyde + NADH + H+ (R01773, EC 1.1.1.3). Catalysed by homoserine dehydrogenase: TDEL0D00430 (TDEL_0D00430).
L-Homoserine <=> L-Aspartate 4-semialdehyde. L-Homoserine + NADP+ <=> L-Aspartate 4-semialdehyde + NADPH + H+ (R01775, EC 1.1.1.3). Catalysed by homoserine dehydrogenase: TDEL0D00430.
L-Homoserine <=> O-Succinyl-L-homoserine. Succinyl-CoA + L-Homoserine <=> CoA + O-Succinyl-L-homoserine (R01777, EC 2.3.1.46). Catalysed by homoserine O-acetyltransferase/O-succinyltransferase: TDEL0C06340 (TDEL_0C06340).
(S)-Lactate <=> Pyruvate. (S)-Lactate + NAD+ <=> Pyruvate + NADH + H+ (R00703, EC 1.1.1.27). Catalysed by L-lactate dehydrogenase: TDEL0C07030 (TDEL_0C07030), TDEL0F00140 (TDEL_0F00140), TDEL0H04490 (TDEL_0H04490).
6-Hydroxyhexanoic acid <=> Adipate semialdehyde. 6-Hydroxyhexanoic acid + NADP+ <=> Adipate semialdehyde + NADPH + H+ (R05231, EC 1.1.1.2). Catalysed by alcohol dehydrogenase (NADP+): TDEL0E00230, TDEL0F02300.
4-Nitrophenyl phosphate <=> 4-Nitrophenol. 4-Nitrophenyl phosphate + H2O <=> 4-Nitrophenol + Orthophosphate (R03024, EC 3.1.3.41). Catalysed by 4-nitrophenyl phosphatase: TDEL0A00680 (TDEL_0A00680).
O-Phospho-L-serine <=> 3-Phosphonooxypyruvate. O-Phospho-L-serine + 2-Oxoglutarate <=> 3-Phosphonooxypyruvate + L-Glutamate (R04173, EC 2.6.1.52). Catalysed by phosphoserine aminotransferase: TDEL0G03870 (TDEL_0G03870).
Protoanemonin <=> cis-Acetylacrylate. Protoanemonin + H2O <=> cis-Acetylacrylate (R05510, EC 3.1.1.45). Catalysed by carboxymethylenebutenolidase: TDEL0G03090 (TDEL_0G03090).
cis-4-Carboxymethylenebut-2-en-4-olide <=> 2-Maleylacetate. cis-4-Carboxymethylenebut-2-en-4-olide + H2O <=> 2-Maleylacetate (R03893, EC 3.1.1.45). Catalysed by carboxymethylenebutenolidase: TDEL0G03090.
Chloroacetaldehyde <=> Chloroacetic acid. Chloroacetaldehyde + NAD+ + H2O <=> Chloroacetic acid + NADH + H+ (R05286, EC 1.2.1.3). Catalysed by aldehyde dehydrogenase (NAD+): TDEL0A02140, TDEL0B03240, TDEL0G02690, TDEL0H01830, TDEL0H04450.
trans-3-Chloro-2-propene-1-ol <=> trans-3-Chloroallyl aldehyde. trans-3-Chloro-2-propene-1-ol + NAD+ <=> trans-3-Chloroallyl aldehyde + NADH + H+ (R05233, EC 1.1.1.1). Catalysed by S-(hydroxymethyl)glutathione dehydrogenase / alcohol dehydrogenase: TDEL0C01980; alcohol dehydrogenase, propanol-preferring: TDEL0A02560, TDEL0D05050, TDEL0F03190; alcohol dehydrogenase: TDEL0G04790.
trans-3-Chloroallyl aldehyde <=> trans-3-Chloroacrylic acid. trans-3-Chloroallyl aldehyde + H2O <=> trans-3-Chloroacrylic acid + 2 H+ (R05237, EC 1.2.1.3). Catalysed by aldehyde dehydrogenase (NAD+): TDEL0A02140, TDEL0B03240, TDEL0G02690, TDEL0H01830, TDEL0H04450.
cis-3-Chloro-2-propene-1-ol <=> cis-3-Chloroallyl aldehyde. cis-3-Chloro-2-propene-1-ol + NAD+ <=> cis-3-Chloroallyl aldehyde + NADH + H+ (R05234, EC 1.1.1.1). Catalysed by S-(hydroxymethyl)glutathione dehydrogenase / alcohol dehydrogenase: TDEL0C01980; alcohol dehydrogenase, propanol-preferring: TDEL0A02560, TDEL0D05050, TDEL0F03190; alcohol dehydrogenase: TDEL0G04790.
cis-3-Chloroallyl aldehyde <=> cis-3-Chloroacrylic acid. cis-3-Chloroallyl aldehyde + H2O <=> cis-3-Chloroacrylic acid + 2 H+ (R05238, EC 1.2.1.3). Catalysed by aldehyde dehydrogenase (NAD+): TDEL0A02140, TDEL0B03240, TDEL0G02690, TDEL0H01830, TDEL0H04450.
cis-2-Chloro-4-carboxymethylenebut-2-en-1,4-olide <=> 2-Chloromaleylacetate. cis-2-Chloro-4-carboxymethylenebut-2-en-1,4-olide + H2O <=> 2-Chloromaleylacetate (R05511, EC 3.1.1.45). Catalysed by carboxymethylenebutenolidase: TDEL0G03090.
trans-4-Carboxymethylenebut-2-en-4-olide <=> 2-Maleylacetate. trans-4-Carboxymethylenebut-2-en-4-olide + H2O <=> 2-Maleylacetate (R06838, EC 3.1.1.45). Catalysed by carboxymethylenebutenolidase: TDEL0G03090.
Urea-1-carboxylate <=> CO2. Urea-1-carboxylate + H2O <=> 2 CO2 + 2 Ammonia (R00005, EC 3.5.1.54). Catalysed by urea carboxylase / allophanate hydrolase: TDEL0B03290 (TDEL_0B03290).
2,5-Dichloro-carboxymethylenebut-2-en-4-olide <=> 2,5-Dichloro-4-oxohex-2-enedioate. 2,5-Dichloro-carboxymethylenebut-2-en-4-olide + H2O <=> 2,5-Dichloro-4-oxohex-2-enedioate (R06835, EC 3.1.1.45). Catalysed by carboxymethylenebutenolidase: TDEL0G03090.
1-Hydroxymethylnaphthalene <=> 1-Naphthaldehyde. 1-Hydroxymethylnaphthalene + NAD+ <=> 1-Naphthaldehyde + NADH + H+ (R06917, EC 1.1.1.1). Catalysed by S-(hydroxymethyl)glutathione dehydrogenase / alcohol dehydrogenase: TDEL0C01980; alcohol dehydrogenase, propanol-preferring: TDEL0A02560, TDEL0D05050, TDEL0F03190; alcohol dehydrogenase: TDEL0G04790.
(2-Naphthyl)methanol <=> 2-Naphthaldehyde. (2-Naphthyl)methanol + NAD+ <=> 2-Naphthaldehyde + NADH + H+ (R06927, EC 1.1.1.1). Catalysed by S-(hydroxymethyl)glutathione dehydrogenase / alcohol dehydrogenase: TDEL0C01980; alcohol dehydrogenase, propanol-preferring: TDEL0A02560, TDEL0D05050, TDEL0F03190; alcohol dehydrogenase: TDEL0G04790.
2-Phenylacetamide <=> Phenylacetic acid. 2-Phenylacetamide + H2O <=> Phenylacetic acid + Ammonia (R02540, EC 3.5.1.4). Catalysed by amidase: TDEL0A08060, TDEL0B01680, TDEL0D03240, TDEL0G00170.
Benzamide <=> Benzoate. Benzamide + H2O <=> Benzoate + Ammonia (R05590, EC 3.5.1.4). Catalysed by amidase: TDEL0A08060, TDEL0B01680, TDEL0D03240, TDEL0G00170.
5-Fluoromuconolactone <=> 2-Maleylacetate. 5-Fluoromuconolactone + H2O <=> 2-Maleylacetate + Hydrofluoric acid (R08120, EC 3.1.1.45). Catalysed by carboxymethylenebutenolidase: TDEL0G03090.
4-Fluoromuconolactone <=> 2-Maleylacetate. 4-Fluoromuconolactone + H2O <=> 2-Maleylacetate + Hydrofluoric acid (R08121, EC 3.1.1.45). Catalysed by carboxymethylenebutenolidase: TDEL0G03090.
2,3,5-Trichlorodienelactone <=> 2,3,5-Trichloromaleylacetate. 2,3,5-Trichlorodienelactone + H2O <=> 2,3,5-Trichloromaleylacetate (R09136, EC 3.1.1.45). Catalysed by carboxymethylenebutenolidase: TDEL0G03090.
3-Chloro-2-methyldienelactone <=> 3-Chloro-2-methylmaleylacetate. 3-Chloro-2-methyldienelactone + H2O <=> 3-Chloro-2-methylmaleylacetate (R09220, EC 3.1.1.45). Catalysed by carboxymethylenebutenolidase: TDEL0G03090.
2-Chloro-5-methyl-cis-dienelactone <=> 2-Chloro-5-methylmaleylacetate. 2-Chloro-5-methyl-cis-dienelactone + H2O <=> 2-Chloro-5-methylmaleylacetate (R09222, EC 3.1.1.45). Catalysed by carboxymethylenebutenolidase: TDEL0G03090.
(R)-Lactate <=> Methylglyoxal. (R)-Lactate <=> Methylglyoxal + H2O (R09796, EC 4.2.1.130). Catalysed by D-lactate dehydratase: TDEL0F00110 (TDEL_0F00110).

## Modules complete in this genome
Pentose phosphate pathway (Pentose phosphate cycle) (M00004)
Pentose phosphate pathway, oxidative phase, glucose-6P => ribulose-5P (M00006)
Pentose phosphate pathway, non-oxidative phase, fructose-6P => ribose-5P (M00007)
Assimilatory sulfate reduction, sulfate => H2S (M00176)
